Gut microbiome atlas model msp_0287: Nicotinate and nicotinamide metabolism
Organism: Alistipes ihumii (metagenomic species pangenome msp_0287)
14 reactions.
The model file names no subsystems; reactions are grouped by the subsystem or pathway that their identifiers have in BiGG, VMH, KEGG or MetaCyc, so a group may be only a fragment of its pathway.

- ATP + NAD => NADP + ADP in the cytosol. ATP:NAD+ 2'-phosphotransferase (EC 2.7.1.23), no gene assigned.
- ATP + Nicotinamide ribonucleotide <=> NAD + PPi in the cytosol. ATP:nicotinamide-nucleotide adenylyltransferase (EC 2.7.7.1, 2.7.7.18), no gene assigned.
- O2 + L-Aspartate => H2O2 + H+ + Iminoaspartate in the cytosol. L-aspartate oxidase (EC 1.4.3.16), no gene assigned.
- Glycerone-phosphate + Iminoaspartate => 2 H2O + Phosphate + H+ + Quinolinate in the cytosol. quinolinate synthase (EC 2.5.1.72), no gene assigned.
- CO2 + PPi + Nicotinate ribonucleotide <=> 2 H+ + PRPP + Quinolinate in the cytosol. Nicotinate-nucleotide:pyrophosphate phosphoribosyltransferase (EC 2.4.2.19), no gene assigned.
- H2O + Nicotinamide ribonucleotide => NH3 + Nicotinate ribonucleotide in the cytosol. Nicotinamide-D-ribonucleotide amidohydrolase (EC 3.5.1.42), no gene assigned.
- ATP + Nicotinate ribonucleotide <=> PPi + Deamido-NAD in the cytosol. ATP:nicotinamide-nucleotide adenylyltransferase (EC 2.7.7.1, 2.7.7.18), no gene assigned.
- ATP + NH3 + Deamido-NAD => NAD + PPi + AMP in the cytosol. Deamino-NAD+:ammonia ligase (AMP-forming) (EC 6.3.1.5), no gene assigned.
- H2O + ATP + L-Glutamine + Deamido-NAD => NAD + PPi + AMP + L-Glutamate in the cytosol. Deamido-NAD+:L-glutamine amido-ligase (AMP-forming) (EC 6.3.5.1), no gene assigned.
- H2O + Nicotinate ribonucleotide => Phosphate + H+ + Nicotinate D-ribonucleoside in the cytosol. Nicotinate D-ribonucleotide phosphohydrolase (EC 3.1.3.5), no gene assigned.
- Phosphate + Nicotinate D-ribonucleoside <=> Niacin + Ribose 1-phosphate in the cytosol. Nicotinate D-ribonucleoside:orthophosphate ribosyltransferase (EC 2.4.2.1), no gene assigned.
- Phosphate + N-Ribosylnicotinamide <=> Nicotinamide + Ribose 1-phosphate in the cytosol. N-Ribosylnicotinamide:orthophosphate ribosyltransferase (EC 2.4.2.1), no gene assigned.
- H2O + Nicotinamide ribonucleotide => Phosphate + H+ + N-Ribosylnicotinamide in the cytosol. Nicotinamide ribonucleotide phosphohydrolase (EC 3.1.3.5), no gene assigned.
- 2,3-Dimethylmalate <=> H2O + Dimethylmaleic acid in the cytosol. 2,3-Dimethylmalate hydro-lyase (EC 4.2.1.85), no gene assigned.